One subsystem of No description (dengxiao01/model_contorl), a genome-scale metabolic model of Shigella dysenteriae Sd197: 3 reactions and 3 genes.
The model file names no subsystems; reactions are grouped by the subsystem or pathway that their identifiers have in BiGG, VMH, KEGG or MetaCyc, so a group may be only a fragment of its pathway.

- UDP + 4-deoxy-4-formamido-alpha-L-arabinopyranosyl di-trans,octa-cis-undecaprenyl phosphate <-> UDP-4-deoxy-4-formamido-beta-L-arabinose + di-trans,octa-cis-undecaprenyl phosphate in the generic compartment 1. mnxr111256 (EC 2.4.2.53, 2.7.8.30), encoded by arnC;SDY_2450.
- (6S)-10-formyltetrahydrofolate + UDP-4-amino-4-deoxy-beta-L-arabinose <-> (6S)-5,6,7,8-tetrahydrofolate + H(+) + UDP-4-deoxy-4-formamido-beta-L-arabinose in the generic compartment 1. mnxr144604 (EC 2.1.2.13), encoded by arnA;SDY_2451.
- N-acetyl-beta-D-muramate 6-phosphate + H2O <-> N-acetyl-alpha-D-glucosamine 6-phosphate + (R)-lactate in the generic compartment 1. mnxr151354 (EC 4.2.1.126), encoded by murQ;SDY_2624.

Subsystem: Amino sugar and nucleotide sugar metabolism